978 (emmaatlls/git_repository_emma): Tryptophan metabolism
Organism: an organism or community that the file does not name
4 reactions and 3 genes.
The model file names no subsystems; reactions are grouped by the subsystem or pathway that their identifiers have in BiGG, VMH, KEGG or MetaCyc, so a group may be only a fragment of its pathway.

- H+ + L-Tryptophan → CO2 + Tryptamine cytosol in the cytosol. L-Tryptophan decarboxy-lyase (EC 4.1.1.28), no gene assigned.
- H2O + O2 + Tryptamine cytosol → Hydrogen peroxide + Indole 3 acetaldehyde + Ammonium in the cytosol. Tryptamine:oxygen oxidoreductase(deaminating)(flavin-containing) (EC 1.4.3.21, 1.4.3.22, 1.4.3.4, 1.4.3.5, 1.4.3.6, 1.5.3.17), encoded by JMOCGI_01824.
- H2O + Indole 3 acetaldehyde + Nicotinamide adenine dinucleotide → 2 H+ + Indole 3 acetate + Nicotinamide adenine dinucleotide - reduced in the cytosol. Aldehyde dehydrogenase (indole-3-acetaldehyde, NAD) (EC 1.2.1.3), encoded by JMOCGI_01486.
- 2-Oxoglutarate + L-Tryptophan ⇌ L-Glutamate + Indolepyruvate in the cytosol. Tryptophan transaminase (EC 2.6.1.27), encoded by JMOCGI_04278.

Genes: JMOCGI_01486, JMOCGI_04278, JMOCGI_01824